# Degradation of aromatic compounds - Alkalihalobacillus sp. AL-G
KEGG pathway alkg01220
Organism: Alkalihalobacillus sp. AL-G (Prokaryotes > Bacteria > Bacilli > Alkalihalobacillus)
Genes are placed on KEGG's reference pathway by orthology. The organism may not use every step.
Only part of this genome's gene assignments is listed here.
Class: Pathway map

Microorganisms are known to be capable of degrading diverse chemical substances including man-made chemicals in the environment that are mostly aromatic compounds. This diagram illustrates combination patterns of reaction modules for biodegradation of aromatic compounds, consisting of three main types of ring dihydroxylation modules, followed by meta- or ortho-cleavage modules, together with an optional preprocessing module for converting methyl group to carboxyl group on the aromatic ring.

Reactions:
Catechol => 2-Hydroxymuconate semialdehyde. Catechol + Oxygen <=> 2-Hydroxymuconate semialdehyde (R00816, EC 1.13.11.2). Catalysed by catechol 2,3-dioxygenase: MOJ78_18185.
4-Methylcatechol => 2-Hydroxy-5-methyl-cis,cis-muconic semialdehyde. 4-Methylcatechol + Oxygen <=> 2-Hydroxy-5-methyl-cis,cis-muconic semialdehyde (R05295, EC 1.13.11.2). Catalysed by catechol 2,3-dioxygenase: MOJ78_18185.
2-Hydroxy-5-carboxymethylmuconate semialdehyde => 5-Carboxymethyl-2-hydroxymuconate. 2-Hydroxy-5-carboxymethylmuconate semialdehyde + NAD+ + H2O <=> 5-Carboxymethyl-2-hydroxymuconate + NADH + H+ (R04418, EC 1.2.1.60). Catalysed by 5-carboxymethyl-2-hydroxymuconic-semialdehyde dehydrogenase: hpaE (MOJ78_08050).
2,3-Dihydroxytoluene => 2-Hydroxy-6-keto-2,4-heptadienoate. 2,3-Dihydroxytoluene + Oxygen <=> 2-Hydroxy-6-keto-2,4-heptadienoate (R04089, EC 1.13.11.2). Catalysed by catechol 2,3-dioxygenase: MOJ78_18185.
4-Hydroxyphenylacetate => 3,4-Dihydroxyphenylacetate. 4-Hydroxyphenylacetate + Oxygen + NADH + H+ <=> 3,4-Dihydroxyphenylacetate + NAD+ + H2O (R02698, EC 1.14.14.9). Catalysed by 4-hydroxyphenylacetate 3-monooxygenase: hpaB (MOJ78_04850), hpaB (MOJ78_08055).
3-Vinylcatechol => 2-Hydroxy-6-oxoocta-2,4,7-trienoate. 3-Vinylcatechol + Oxygen <=> 2-Hydroxy-6-oxoocta-2,4,7-trienoate (R05404, EC 1.13.11.2). Catalysed by catechol 2,3-dioxygenase: MOJ78_18185.
1-Hydroxymethylnaphthalene => 1-Naphthaldehyde. 1-Hydroxymethylnaphthalene + NAD+ <=> 1-Naphthaldehyde + NADH + H+ (R06917, EC 1.1.1.1). Catalysed by S-(hydroxymethyl)glutathione dehydrogenase / alcohol dehydrogenase: MOJ78_17505.
(2-Naphthyl)methanol => 2-Naphthaldehyde. (2-Naphthyl)methanol + NAD+ <=> 2-Naphthaldehyde + NADH + H+ (R06927, EC 1.1.1.1). Catalysed by S-(hydroxymethyl)glutathione dehydrogenase / alcohol dehydrogenase: MOJ78_17505.
